Heme synthesis in Staphylococcus aureus NN54
Subsystem of AGORA2 Staphylococcus aureus NN54, a genome-scale metabolic model of Staphylococcus aureus NN54, version 2.01. It holds 10 reactions and 10 genes.

1. glutamate-1-semialdehyde aminotransferase (G1SAT), EC 5.4.3.8
   L-Glutamate 1-semialdehyde ⇌ 5-Amino-4-oxopentanoate  (cytosol)
   Genes: NN54_RS05290 or NN54_RS12560
   MetaNetX MNXR2422

2. Porphobilinogen Synthase (PPBNGS), EC 4.2.1.24
   2 5-Amino-4-oxopentanoate → 2 Water + proton + Porphobilinogen  (cytosol)
   Genes: NN54_RS12565
   Rhea 24067; KEGG R00036; MetaNetX MNXR103095

3. Hydroxymethylbilane Synthase (HMBS), EC 2.5.1.61, 4.3.1.8
   Water + 4 Porphobilinogen → Hydroxymethylbilane + 4 Ammonium  (cytosol)
   Genes: NN54_RS12575
   Rhea 13188; KEGG R00084; MetaNetX MNXR100658

4. Uroporphyrinogen-Iii Synthase (UPP3S), EC 4.2.1.75
   Hydroxymethylbilane → Water + Uroporphyrinogen III  (cytosol)
   Genes: NN54_RS12570
   KEGG R03165; MetaNetX MNXR105139

5. Uroporphyrinogen Decarboxylase (Uroporphyrinogen Iii) (UPPDC1), EC 4.1.1.37
   4 proton + Uroporphyrinogen III → 4 Carbon dioxide + Coproporphyrinogen III  (cytosol)
   Genes: NN54_RS13440
   KEGG R03197; MetaNetX MNXR105140

6. Coproporphyrinogen Oxidase (O2 Required) (CPPPGO), EC 1.3.3.3
   Coproporphyrinogen III + 2 proton + O2 → 2 Carbon dioxide + 2 Water + Protoporphyrinogen IX  (cytosol)
   Genes: NN54_RS11765
   Rhea 18260; KEGG R03220; MetaNetX MNXR96880

7. protoporphyrin hydrolase (PPPH), EC 1.3.3.4
   3 O2 + 2 Protoporphyrinogen IX → 6 Water + 2 Protoporphyrin  (cytosol)
   Genes: NN54_RS13430
   MetaNetX MNXR69777

8. Ferrochelatase, Cytosol (FCLTc)
   Fe2+ + Protoporphyrin → 2 proton + Protoheme  (cytosol)
   Genes: NN54_RS13435
   MetaNetX MNXR70157

9. Heme O synthase (HEMEOS), EC 2.5.1.-
   Farnesyl diphosphate + Water + Protoheme → Heme O + Diphosphate  (cytosol)
   Genes: NN54_RS04515
   MetaNetX MNXR83103

10. uroporphyrinogen decarboxylase (uroporphyrinogen I) (UPPDC2b), EC 4.1.1.37
   UroporphyrinogenI + 4 proton → 4 Carbon dioxide + Coproporphyrinogen I  (cytosol)
   Genes: NN54_RS13440
   MetaNetX MNXR5289

Genes: NN54_RS11765, NN54_RS13435, NN54_RS05290, NN54_RS12560, NN54_RS04515, NN54_RS12575, NN54_RS12565, NN54_RS13430, NN54_RS12570, NN54_RS13440